The Consensus Genome-Scale Metabolic Model of Yeast (hongzhonglu/digital_cell_course): Transport [erm, gm]
Organism: Saccharomyces cerevisiae S288C
40 reactions and 3 genes.

1. diglyceride (1-16:0, 2-16:1) transport, ER membrane-Golgi membrane
   diglyceride (1-16:0, 2-16:1) [endoplasmic reticulum membrane] ⇌ diglyceride (1-16:0, 2-16:1) [Golgi membrane]

2. diglyceride (1-16:1, 2-16:1) transport, ER membrane-Golgi membrane
   diglyceride (1-16:1, 2-16:1) [endoplasmic reticulum membrane] ⇌ diglyceride (1-16:1, 2-16:1) [Golgi membrane]

3. diglyceride (1-18:0, 2-16:1) transport, ER membrane-Golgi membrane
   diglyceride (1-18:0, 2-16:1) [endoplasmic reticulum membrane] ⇌ diglyceride (1-18:0, 2-16:1) [Golgi membrane]

4. diglyceride (1-18:1, 2-16:1) transport, ER membrane-Golgi membrane
   diglyceride (1-18:1, 2-16:1) [endoplasmic reticulum membrane] ⇌ diglyceride (1-18:1, 2-16:1) [Golgi membrane]

5. diglyceride (1-16:0, 2-18:1) transport, ER membrane-Golgi membrane
   diglyceride (1-16:0, 2-18:1) [endoplasmic reticulum membrane] ⇌ diglyceride (1-16:0, 2-18:1) [Golgi membrane]

6. diglyceride (1-16:1, 2-18:1) transport, ER membrane-Golgi membrane
   diglyceride (1-16:1, 2-18:1) [endoplasmic reticulum membrane] ⇌ diglyceride (1-16:1, 2-18:1) [Golgi membrane]

7. diglyceride (1-18:0, 2-18:1) transport, ER membrane-Golgi membrane
   diglyceride (1-18:0, 2-18:1) [endoplasmic reticulum membrane] ⇌ diglyceride (1-18:0, 2-18:1) [Golgi membrane]

8. diglyceride (1-18:1, 2-18:1) transport, ER membrane-Golgi membrane
   diglyceride (1-18:1, 2-18:1) [endoplasmic reticulum membrane] ⇌ diglyceride (1-18:1, 2-18:1) [Golgi membrane]

9. phosphatidate (1-16:0, 2-16:1) transport, ER membrane-Golgi membrane
   phosphatidate (1-16:0, 2-16:1) [endoplasmic reticulum membrane] ⇌ phosphatidate (1-16:0, 2-16:1) [Golgi membrane]

10. phosphatidate (1-16:1, 2-16:1) transport, ER membrane-Golgi membrane
   phosphatidate (1-16:1, 2-16:1) [endoplasmic reticulum membrane] ⇌ phosphatidate (1-16:1, 2-16:1) [Golgi membrane]

11. phosphatidate (1-18:0, 2-16:1) transport, ER membrane-Golgi membrane
   phosphatidate (1-18:0, 2-16:1) [endoplasmic reticulum membrane] ⇌ phosphatidate (1-18:0, 2-16:1) [Golgi membrane]

12. phosphatidate (1-18:1, 2-16:1) transport, ER membrane-Golgi membrane
   phosphatidate (1-18:1, 2-16:1) [endoplasmic reticulum membrane] ⇌ phosphatidate (1-18:1, 2-16:1) [Golgi membrane]

13. phosphatidate (1-16:0, 2-18:1) transport, ER membrane-Golgi membrane
   phosphatidate (1-16:0, 2-18:1) [endoplasmic reticulum membrane] ⇌ phosphatidate (1-16:0, 2-18:1) [Golgi membrane]

14. phosphatidate (1-16:1, 2-18:1) transport, ER membrane-Golgi membrane
   phosphatidate (1-16:1, 2-18:1) [endoplasmic reticulum membrane] ⇌ phosphatidate (1-16:1, 2-18:1) [Golgi membrane]

15. phosphatidate (1-18:0, 2-18:1) transport, ER membrane-Golgi membrane
   phosphatidate (1-18:0, 2-18:1) [endoplasmic reticulum membrane] ⇌ phosphatidate (1-18:0, 2-18:1) [Golgi membrane]

16. phosphatidate (1-18:1, 2-18:1) transport, ER membrane-Golgi membrane
   phosphatidate (1-18:1, 2-18:1) [endoplasmic reticulum membrane] ⇌ phosphatidate (1-18:1, 2-18:1) [Golgi membrane]

17. 1-phosphatidyl-1D-myo-inositol (1-16:0, 2-16:1) transport, ER membrane-Golgi membrane
   1-phosphatidyl-1D-myo-inositol (1-16:0, 2-16:1) [endoplasmic reticulum membrane] ⇌ 1-phosphatidyl-1D-myo-inositol (1-16:0, 2-16:1) [Golgi membrane]

18. 1-phosphatidyl-1D-myo-inositol (1-16:1, 2-16:1) transport, ER membrane-Golgi membrane
   1-phosphatidyl-1D-myo-inositol (1-16:1, 2-16:1) [endoplasmic reticulum membrane] ⇌ 1-phosphatidyl-1D-myo-inositol (1-16:1, 2-16:1) [Golgi membrane]

19. 1-phosphatidyl-1D-myo-inositol (1-18:0, 2-16:1) transport, ER membrane-Golgi membrane
   1-phosphatidyl-1D-myo-inositol (1-18:0, 2-16:1) [endoplasmic reticulum membrane] ⇌ 1-phosphatidyl-1D-myo-inositol (1-18:0, 2-16:1) [Golgi membrane]

20. 1-phosphatidyl-1D-myo-inositol (1-18:1, 2-16:1) transport, ER membrane-Golgi membrane
   1-phosphatidyl-1D-myo-inositol (1-18:1, 2-16:1) [endoplasmic reticulum membrane] ⇌ 1-phosphatidyl-1D-myo-inositol (1-18:1, 2-16:1) [Golgi membrane]

21. 1-phosphatidyl-1D-myo-inositol (1-16:0, 2-18:1) transport, ER membrane-Golgi membrane
   1-phosphatidyl-1D-myo-inositol (1-16:0, 2-18:1) [endoplasmic reticulum membrane] ⇌ 1-phosphatidyl-1D-myo-inositol (1-16:0, 2-18:1) [Golgi membrane]

22. 1-phosphatidyl-1D-myo-inositol (1-16:1, 2-18:1) transport, ER membrane-Golgi membrane
   1-phosphatidyl-1D-myo-inositol (1-16:1, 2-18:1) [endoplasmic reticulum membrane] ⇌ 1-phosphatidyl-1D-myo-inositol (1-16:1, 2-18:1) [Golgi membrane]

23. 1-phosphatidyl-1D-myo-inositol (1-18:0, 2-18:1) transport, ER membrane-Golgi membrane
   1-phosphatidyl-1D-myo-inositol (1-18:0, 2-18:1) [endoplasmic reticulum membrane] ⇌ 1-phosphatidyl-1D-myo-inositol (1-18:0, 2-18:1) [Golgi membrane]

24. 1-phosphatidyl-1D-myo-inositol (1-18:1, 2-18:1) transport, ER membrane-Golgi membrane
   1-phosphatidyl-1D-myo-inositol (1-18:1, 2-18:1) [endoplasmic reticulum membrane] ⇌ 1-phosphatidyl-1D-myo-inositol (1-18:1, 2-18:1) [Golgi membrane]

25. phosphatidyl-L-serine (1-16:0, 2-16:1) transport, ER membrane-Golgi membrane
   phosphatidyl-L-serine (1-16:0, 2-16:1) [endoplasmic reticulum membrane] ⇌ phosphatidyl-L-serine (1-16:0, 2-16:1) [Golgi membrane]
   Genes: NEO1 [YIL048W] or DNF3 [YMR162C]

26. phosphatidyl-L-serine (1-16:1, 2-16:1) transport, ER membrane-Golgi membrane
   phosphatidyl-L-serine (1-16:1, 2-16:1) [endoplasmic reticulum membrane] ⇌ phosphatidyl-L-serine (1-16:1, 2-16:1) [Golgi membrane]
   Genes: NEO1 [YIL048W] or DNF3 [YMR162C]

27. phosphatidyl-L-serine (1-18:0, 2-16:1) transport, ER membrane-Golgi membrane
   phosphatidyl-L-serine (1-18:0, 2-16:1) [endoplasmic reticulum membrane] ⇌ phosphatidyl-L-serine (1-18:0, 2-16:1) [Golgi membrane]
   Genes: NEO1 [YIL048W] or DNF3 [YMR162C]

28. phosphatidyl-L-serine (1-18:1, 2-16:1) transport, ER membrane-Golgi membrane
   phosphatidyl-L-serine (1-18:1, 2-16:1) [endoplasmic reticulum membrane] ⇌ phosphatidyl-L-serine (1-18:1, 2-16:1) [Golgi membrane]
   Genes: NEO1 [YIL048W] or DNF3 [YMR162C]

29. phosphatidyl-L-serine (1-16:0, 2-18:1) transport, ER membrane-Golgi membrane
   phosphatidyl-L-serine (1-16:0, 2-18:1) [endoplasmic reticulum membrane] ⇌ phosphatidyl-L-serine (1-16:0, 2-18:1) [Golgi membrane]
   Genes: NEO1 [YIL048W] or DNF3 [YMR162C]

30. phosphatidyl-L-serine (1-16:1, 2-18:1) transport, ER membrane-Golgi membrane
   phosphatidyl-L-serine (1-16:1, 2-18:1) [endoplasmic reticulum membrane] ⇌ phosphatidyl-L-serine (1-16:1, 2-18:1) [Golgi membrane]
   Genes: NEO1 [YIL048W] or DNF3 [YMR162C]

31. phosphatidyl-L-serine (1-18:0, 2-18:1) transport, ER membrane-Golgi membrane
   phosphatidyl-L-serine (1-18:0, 2-18:1) [endoplasmic reticulum membrane] ⇌ phosphatidyl-L-serine (1-18:0, 2-18:1) [Golgi membrane]
   Genes: NEO1 [YIL048W] or DNF3 [YMR162C]

32. phosphatidyl-L-serine (1-18:1, 2-18:1) transport, ER membrane-Golgi membrane
   phosphatidyl-L-serine (1-18:1, 2-18:1) [endoplasmic reticulum membrane] ⇌ phosphatidyl-L-serine (1-18:1, 2-18:1) [Golgi membrane]
   Genes: NEO1 [YIL048W] or DNF3 [YMR162C]

33. phosphatidylethanolamine (1-16:0, 2-16:1) transport, Golgi membrane-ER membrane
   phosphatidylethanolamine (1-16:0, 2-16:1) [Golgi membrane] ⇌ phosphatidylethanolamine (1-16:0, 2-16:1) [endoplasmic reticulum membrane]
   Genes: DRS2 [YAL026C]

34. phosphatidylethanolamine (1-16:1, 2-16:1) transport, Golgi membrane-ER membrane
   phosphatidylethanolamine (1-16:1, 2-16:1) [Golgi membrane] ⇌ phosphatidylethanolamine (1-16:1, 2-16:1) [endoplasmic reticulum membrane]
   Genes: DRS2 [YAL026C]

35. phosphatidylethanolamine (1-18:0, 2-16:1) transport, Golgi membrane-ER membrane
   phosphatidylethanolamine (1-18:0, 2-16:1) [Golgi membrane] ⇌ phosphatidylethanolamine (1-18:0, 2-16:1) [endoplasmic reticulum membrane]
   Genes: DRS2 [YAL026C]

36. phosphatidylethanolamine (1-18:1, 2-16:1) transport, Golgi membrane-ER membrane
   phosphatidylethanolamine (1-18:1, 2-16:1) [Golgi membrane] ⇌ phosphatidylethanolamine (1-18:1, 2-16:1) [endoplasmic reticulum membrane]
   Genes: DRS2 [YAL026C]

37. phosphatidylethanolamine (1-16:0, 2-18:1) transport, Golgi membrane-ER membrane
   phosphatidylethanolamine (1-16:0, 2-18:1) [Golgi membrane] ⇌ phosphatidylethanolamine (1-16:0, 2-18:1) [endoplasmic reticulum membrane]
   Genes: DRS2 [YAL026C]

38. phosphatidylethanolamine (1-16:1, 2-18:1) transport, Golgi membrane-ER membrane
   phosphatidylethanolamine (1-16:1, 2-18:1) [Golgi membrane] ⇌ phosphatidylethanolamine (1-16:1, 2-18:1) [endoplasmic reticulum membrane]
   Genes: DRS2 [YAL026C]

39. phosphatidylethanolamine (1-18:0, 2-18:1) transport, Golgi membrane-ER membrane
   phosphatidylethanolamine (1-18:0, 2-18:1) [Golgi membrane] ⇌ phosphatidylethanolamine (1-18:0, 2-18:1) [endoplasmic reticulum membrane]
   Genes: DRS2 [YAL026C]

40. phosphatidylethanolamine (1-18:1, 2-18:1) transport, Golgi membrane-ER membrane
   phosphatidylethanolamine (1-18:1, 2-18:1) [Golgi membrane] ⇌ phosphatidylethanolamine (1-18:1, 2-18:1) [endoplasmic reticulum membrane]
   Genes: DRS2 [YAL026C]

Genes: NEO1, DNF3, DRS2